L-tryptophan degradation VI (via tryptamine) in an organism or community that the file does not name
Subsystem of MGYG000311580.gff (ParkinsonLab/ChickenGIT_modeling), a genome-scale metabolic model of an organism or community that the file does not name. It holds 18 reactions and 1 gene.

1. Tryptamine:oxygen oxidoreductase(deaminating)(flavin-containing) (rxn01564_c0), EC 1.4.3.4, 1.4.3.9
   H2O + O2 + Tryptamine -> H2O2 + NH3 + Indoleacetaldehyde  (cytosol)
   Genes: MGYG000311580_11_36193_37260

2. Tyramine:oxygen oxidoreductase(deaminating)(flavin-containing) (rxn01715_c0), EC 1.4.3.4, 1.4.3.9
   H2O + O2 + Tyramine -> H2O2 + NH3 + 4-Hydroxyphenylacetaldehyde  (cytosol)
   Genes: MGYG000311580_11_36193_37260

3. Aminoacetone:oxygen oxidoreductase(deaminating)(flavin-containing) (rxn01833_c0), EC 1.4.3.4, 1.4.3.9
   H2O + O2 + Aminoacetone -> H2O2 + NH3 + 2-Oxopropanal  (cytosol)
   Genes: MGYG000311580_11_36193_37260

4. 4-[(1R)-2-Amino-1-hydroxyethyl]-1,2-benzenediol:oxygen oxidoreductase(deaminating)(flavin-containing) (rxn01836_c0), EC 1.4.3.4, 1.4.3.9
   H2O + O2 + Arterenol -> H2O2 + NH3 + 3,4-Dihydroxymandelaldehyde  (cytosol)
   Genes: MGYG000311580_11_36193_37260

5. Phenethylamine:oxygen oxidoreductase (deaminating) (rxn01903_c0), EC 1.4.3.4, 1.4.3.9
   H2O + O2 + Phenethylamine -> H2O2 + NH3 + alpha-Tolualdehyde  (cytosol)
   Genes: MGYG000311580_11_36193_37260

6. 5-Hydroxytryptamine:oxygen oxidoreductase(deaminating)(flavin-containing) (rxn02081_c0), EC 1.4.3.4, 1.4.3.9
   H2O + O2 + Serotonin -> H2O2 + NH3 + 5-Hydroxyindoleacetaldehyde  (cytosol)
   Genes: MGYG000311580_11_36193_37260

7. 4-[(1R)-1-Hydroxy-2-(methylamino)ethyl]-1,2-benzenediol:oxygen oxidoreductase(deaminating)(flavin-containing) (rxn02087_c0), EC 1.4.3.4, 1.4.3.9
   H2O + O2 + L-Adrenaline -> H2O2 + 3,4-Dihydroxymandelaldehyde + Methanamine  (cytosol)
   Genes: MGYG000311580_11_36193_37260

8. N-Acetylputrescine:oxygen oxidoreductase(deaminating)(flavin-containing) (rxn02826_c0), EC 1.4.3.4, 1.4.3.9
   H2O + O2 + N-Acetylputrescine -> H2O2 + NH3 + N4-Acetylaminobutanal  (cytosol)
   Genes: MGYG000311580_11_36193_37260

9. 4-(2-Aminoethyl)-1,2-benzenediol:oxygen oxidoreductase(deaminating)(flavin-containing) (rxn02993_c0), EC 1.4.3.4, 1.4.3.9
   H2O + O2 + Dopamine -> H2O2 + NH3 + Protocatechuatealdehyde  (cytosol)
   Genes: MGYG000311580_11_36193_37260

10. N-Methylhistamine:oxygen oxidoreductase (deaminating) (copper-containing) (rxn03195_c0), EC 1.4.3.4, 1.4.3.9
   H2O + O2 + 3-Methylhistamine -> H2O2 + NH3 + Methylimidazoleacetaldehyde  (cytosol)
   Genes: MGYG000311580_11_36193_37260

11. 3-Methoxytyramine:oxygen oxidoreductase (deaminating) (copper-containing) (rxn03342_c0), EC 1.4.3.4, 1.4.3.9
   H2O + O2 + 3-Methoxytyramine -> H2O2 + NH3 + 3-Methoxy-4-hydroxyphenylacetaldehyde  (cytosol)
   Genes: MGYG000311580_11_36193_37260

12. L-Normetanephrine:oxygen oxidoreductase (deaminating) (copper-containing) (rxn03345_c0), EC 1.4.3.4, 1.4.3.9
   H2O + O2 + L-Normetanephrine -> H2O2 + NH3 + 3-Methoxy-4-hydroxyphenylglycolaldehyde  (cytosol)
   Genes: MGYG000311580_11_36193_37260

13. L-Metanephrine:oxygen oxidoreductase (deaminating) (flavin-containing) (rxn03346_c0), EC 1.4.3.4, 1.4.3.9
   H2O + O2 + L-Metanephrine -> H2O2 + Methanamine + 3-Methoxy-4-hydroxyphenylglycolaldehyde  (cytosol)
   Genes: MGYG000311580_11_36193_37260

14. 3-Hydroxykynurenamine:oxygen oxidoreductase(deaminating)(flavin-containing) (rxn03358_c0), EC 1.4.3.4, 1.4.3.9
   O2 + 3-Hydroxykynurenamine -> H2O2 + NH3 + Quinoline-4,8-diol  (cytosol)
   Genes: MGYG000311580_11_36193_37260

15. 5-Hydroxykynurenamine:oxygen oxidoreductase(deaminating)(flavin-containing) (rxn03359_c0), EC 1.4.3.4, 1.4.3.9
   O2 + 5-Hydroxykynurenamine -> H2O2 + NH3 + Quinoline-4,6-diol  (cytosol)
   Genes: MGYG000311580_11_36193_37260

16. didemethylcitalopram:oxygen oxidoreductase(deaminating)(flavin-containing) (rxn11875_c0), EC 1.4.3.4, 1.4.3.9
   H2O + O2 + Didemethylcitalopram -> H2O2 + NH3 + Citalopram aldehyde  (cytosol)
   Genes: MGYG000311580_11_36193_37260

17. Citalopram:oxygen oxidoreductase(deaminating)(flavin-containing) (rxn12038_c0), EC 1.4.3.4, 1.4.3.9
   H2O + O2 + Citalopram -> H2O2 + Citalopram aldehyde + (CH3)2NH  (cytosol)
   Genes: MGYG000311580_11_36193_37260

18. Demethylcitalopram:oxygen oxidoreductase(deaminating)(flavin-containing) (rxn12039_c0), EC 1.4.3.4, 1.4.3.9
   H2O + O2 + Demethylcitalopram -> H2O2 + Methanamine + Citalopram aldehyde  (cytosol)
   Genes: MGYG000311580_11_36193_37260